One subsystem of target_model_Cluster03_t1pks_t3pks_nrps (kaist-sbml/gem), a genome-scale metabolic model of an organism or community that the file does not name: 161 reactions and 328 genes (part 1 of 2).

1. 1,4-alpha-D-glucan transport via ABC system
   ATP [cytoplasm] + H2O [cytoplasm] + 1,4-alpha-D-glucan [extracellular] → ADP [cytoplasm] + H+ [cytoplasm] + Phosphate [cytoplasm] + 1,4-alpha-D-glucan [cytoplasm]
   Genes: SVEN_RS12035 and SVEN_RS03010 and SVEN_RS33370 and SVEN_RS09295 and SVEN_RS28865 and SVEN_RS32810 and SVEN_RS24320 and SVEN_RS32815 and SVEN_RS24315 and SVEN_RS03005 and SVEN_RS09300 and SVEN_RS29305 and SVEN_RS09305 and SVEN_RS12920 and SVEN_RS33450 and SVEN_RS16065 and SVEN_RS30010 and SVEN_RS35325 and SVEN_RS19725 and SVEN_RS33490 and SVEN_RS26465 and SVEN_RS14295 and SVEN_RS33025 and SVEN_RS29340 and SVEN_RS13445 and SVEN_RS03765 and SVEN_RS24550 and SVEN_RS23675 and SVEN_RS25565 and SVEN_RS00575 and SVEN_RS26365 and SVEN_RS34730 and SVEN_RS23645 and SVEN_RS05950

2. 5-Dehydro-D-gluconate transport via proton symport, reversible
   H+ [extracellular] + 5-Dehydro-D-gluconate [extracellular] ⇌ 5-Dehydro-D-gluconate [cytoplasm] + H+ [cytoplasm]
   Genes: SVEN_RS06255 or SVEN_RS23190

3. 5-Methylthio-D-ribose transport via proton symport
   5-Methylthio-D-ribose [cytoplasm] + H+ [cytoplasm] → H+ [extracellular] + 5-Methylthio-D-ribose [extracellular]

4. D-arabinitol transport via ABC system
   ATP [cytoplasm] + D-Arabinitol [extracellular] + H2O [cytoplasm] → ADP [cytoplasm] + H+ [cytoplasm] + Phosphate [cytoplasm] + D-Arabinitol [cytoplasm]
   Genes: SCO1898 and SVEN_RS33365 and SVEN_RS24320 and SVEN_RS12920 and SVEN_RS33450 and SVEN_RS16065 and SVEN_RS30010 and SVEN_RS35325 and SVEN_RS19725 and SVEN_RS33490 and SVEN_RS26465 and SVEN_RS14295 and SVEN_RS33025 and SVEN_RS29340 and SVEN_RS13445 and SVEN_RS03765 and SVEN_RS24550 and SVEN_RS23675 and SVEN_RS25565 and SVEN_RS00575 and SVEN_RS26365 and SVEN_RS34730 and SVEN_RS23645 and SVEN_RS05950

5. 4-aminobutyrate transport in via proton symport
   H+ [extracellular] + 4-Aminobutanoate [extracellular] → H+ [cytoplasm] + 4-Aminobutanoate [cytoplasm]
   Genes: SVEN_RS11885 or SVEN_RS13160 or SVEN_RS11890 or SVEN_RS11875 or SVEN_RS06240

6. acetaldehyde reversible transport
   Acetaldehyde [extracellular] ⇌ Acetaldehyde [cytoplasm]
   Genes: none (spontaneous)

7. N-Acetyl-D-glucosamine transport via PEP:Pyr PTS
   Phosphoenolpyruvate [cytoplasm] + N-Acetyl-D-glucosamine [extracellular] → N-Acetyl-D-glucosamine 6-phosphate [cytoplasm] + Pyruvate [cytoplasm]
   Genes: SVEN_RS04735 and SVEN_RS13095 and SVEN_RS13100 and SVEN_RS13105 and SVEN_RS13100 and SVEN_RS13105 and SVEN_RS27380

8. pyruvate reversible transport via proton symport
   H+ [extracellular] + Pyruvate [extracellular] ⇌ Pyruvate [cytoplasm] + H+ [cytoplasm]

9. O-Acetyl-L-serine transport via facilitated transport
   O-Acetyl-L-serine [cytoplasm] ⇌ O-Acetyl-L-serine [extracellular]
   Genes: SVEN_RS12530

10. Na+/Acetate symport
   Sodium [extracellular] + Acetate [extracellular] → Sodium [cytoplasm] + Acetate [cytoplasm]
   Genes: SVEN_RS27330 or SVEN_RS33520 or SVEN_RS07160

11. actinorhodin transport via facilitated transport
   2 Nicotinamide adenine dinucleotide [cytoplasm] + Actinorhodin [cytoplasm] → 2 Nicotinamide adenine dinucleotide - reduced [cytoplasm] + gamma-actinorhodin [extracellular]
   Genes: SVEN_RS20190 and SVEN_RS09855 and SVEN_RS05695 and SVEN_RS11405 and SVEN_RS00105 and SVEN_RS31675 and SVEN_RS11255 and SVEN_RS18675 and SVEN_RS09530 and SVEN_RS11590 and SVEN_RS27240 and SVEN_RS15110 and SVEN_RS06725 and SVEN_RS29900 and SVEN_RS15140 and SVEN_RS18810 and SVEN_RS11265 and SVEN_RS19555 and SVEN_RS16865 and SVEN_RS28820 and SVEN_RS10745 and SVEN_RS21500 and SVEN_RS22820 and SVEN_RS33625 and SVEN_RS32615 and SVEN_RS34440

12. adenine transport via proton symport (reversible)
   H+ [extracellular] + Adenine [extracellular] ⇌ H+ [cytoplasm] + Adenine [cytoplasm]
   Genes: SVEN_RS30230 or SVEN_RS30240 or SVEN_RS29545 or SVEN_RS20580

13. adenosine transport in via proton symport, reversible
   H+ [extracellular] + Adenosine [extracellular] ⇌ H+ [cytoplasm] + Adenosine [cytoplasm]

14. 2-oxoglutarate reversible transport via symport
   2-Oxoglutarate [extracellular] + H+ [extracellular] ⇌ H+ [cytoplasm] + 2-Oxoglutarate [cytoplasm]
   Genes: SVEN_RS00185 or SVEN_RS02515 or SVEN_RS25840 or SVEN_RS07815 or SVEN_RS13060 or SVEN_RS03240

15. L-alanine transport via ABC system
   L-Alanine [extracellular] + ATP [cytoplasm] + H2O [cytoplasm] → ADP [cytoplasm] + L-Alanine [cytoplasm] + H+ [cytoplasm] + Phosphate [cytoplasm]
   Genes: (SVEN_RS31215 and SVEN_RS31210 and SVEN_RS31205 and SVEN_RS31200 and SVEN_RS08045 and SVEN_RS02810 and SVEN_RS22610 and SVEN_RS31195 and SVEN_RS02815 and SVEN_RS08050) or (SVEN_RS08030 and SVEN_RS08035 and SVEN_RS08040 and SVEN_RS33310 and SVEN_RS35080 and SVEN_RS31200 and SVEN_RS08045 and SVEN_RS06770 and SVEN_RS30500 and SVEN_RS28880 and SVEN_RS26970 and SVEN_RS02810 and SVEN_RS08050 and SVEN_RS24550 and SVEN_RS33275 and SVEN_RS34420 and SVEN_RS31200 and SVEN_RS08045 and SVEN_RS06775 and SVEN_RS31195 and SVEN_RS02815 and SVEN_RS08050) or (SVEN_RS35080 and SVEN_RS12920 and SVEN_RS31200 and SVEN_RS08045 and SVEN_RS26970 and SVEN_RS02810 and SVEN_RS06685 and SVEN_RS06775 and SVEN_RS31195 and SVEN_RS02810 and SVEN_RS02815 and SVEN_RS08050 and SCO7183 and SCO7184 and SCO7185)

16. L-alanine reversible transport via proton symport
   H+ [extracellular] + L-Alanine [extracellular] ⇌ L-Alanine [cytoplasm] + H+ [cytoplasm]
   Genes: SVEN_RS11885 or SVEN_RS13160 or SVEN_RS11890 or SVEN_RS11875 or SVEN_RS06240

17. D-alanyl-D-alanine (DalaDala) transport via ABC system
   ATP [cytoplasm] + D-Alanyl-D-alanine [extracellular] + H2O [cytoplasm] → D-Alanyl-D-alanine [cytoplasm] + H+ [cytoplasm] + Phosphate [cytoplasm] + ADP [cytoplasm]
   Genes: (SVEN_RS23615 and SVEN_RS23635 and SVEN_RS23665 and SVEN_RS25545 and SVEN_RS23930 and SVEN_RS35340 and SVEN_RS25550 and SVEN_RS35345 and SVEN_RS23925 and SVEN_RS23630 and SVEN_RS23660 and SVEN_RS35335 and SVEN_RS23935 and SVEN_RS25555 and SVEN_RS06685 and SVEN_RS26650 and SVEN_RS35440 and SVEN_RS35435 and SVEN_RS35325 and SVEN_RS23940 and SVEN_RS35330 and SVEN_RS25560 and SVEN_RS35155 and SVEN_RS26970 and SVEN_RS05660 and SVEN_RS24550 and SVEN_RS23675 and SVEN_RS25565 and SVEN_RS35160 and SVEN_RS00575 and SVEN_RS34580 and SVEN_RS23645 and SVEN_RS23640 and SVEN_RS26655 and SVEN_RS23670) or (SVEN_RS23625 and SVEN_RS23655 and SVEN_RS23630 and SVEN_RS26665 and SVEN_RS23660 and SVEN_RS35335 and SVEN_RS23935 and SVEN_RS35425 and SVEN_RS25555 and SVEN_RS35145 and SVEN_RS23635 and SVEN_RS23665 and SVEN_RS25545 and SVEN_RS23930 and SVEN_RS35340 and SVEN_RS06685 and SVEN_RS26650 and SVEN_RS35440 and SVEN_RS35435 and SVEN_RS35325 and SVEN_RS23940 and SVEN_RS35330 and SVEN_RS25560 and SVEN_RS35155 and SVEN_RS05660 and SVEN_RS23675 and SVEN_RS25565 and SVEN_RS35160 and SVEN_RS00575 and SVEN_RS34580 and SVEN_RS23645 and SVEN_RS23640 and SVEN_RS05950 and SVEN_RS26655 and SVEN_RS23670 and SVEN_RS26650 and SVEN_RS12920 and SVEN_RS16065 and SVEN_RS35440 and SVEN_RS35435 and SVEN_RS35325 and SVEN_RS23940 and SVEN_RS19725 and SVEN_RS35330 and SVEN_RS26465 and SVEN_RS25560 and SVEN_RS35155 and SVEN_RS30500 and SVEN_RS26970 and SVEN_RS05660 and SVEN_RS34585 and SVEN_RS23675 and SVEN_RS25565 and SVEN_RS35160 and SVEN_RS00575 and SVEN_RS34580 and SVEN_RS23645 and SVEN_RS23640 and SVEN_RS05950 and SVEN_RS26655 and SVEN_RS23670) or (SVEN_RS06685 and SVEN_RS26650 and SVEN_RS12920 and SVEN_RS35440 and SVEN_RS35435 and SVEN_RS35325 and SVEN_RS23940 and SVEN_RS35330 and SVEN_RS26465 and SVEN_RS25560 and SVEN_RS35155 and SVEN_RS30500 and SVEN_RS26970 and SVEN_RS05660 and SVEN_RS30895 and SVEN_RS24550 and SVEN_RS23675 and SVEN_RS25565 and SVEN_RS35160 and SVEN_RS00575 and SVEN_RS26365 and SVEN_RS34580 and SVEN_RS23645 and SVEN_RS23640 and SVEN_RS05950 and SVEN_RS26655 and SVEN_RS23670 and SVEN_RS34420 and SVEN_RS26650 and SVEN_RS35440 and SVEN_RS35435 and SVEN_RS35325 and SVEN_RS23940 and SVEN_RS35330 and SVEN_RS25560 and SVEN_RS35155 and SVEN_RS23675 and SVEN_RS25565 and SVEN_RS35160 and SVEN_RS34580 and SVEN_RS23645 and SVEN_RS23640 and SVEN_RS26655 and SVEN_RS23670 and SVEN_RS34575 and SVEN_RS23635 and SVEN_RS26660 and SVEN_RS25545 and SVEN_RS23930 and SVEN_RS35340 and SVEN_RS26670)

18. L-alanine transport in via sodium symport
   Sodium [extracellular] + L-Alanine [extracellular] → L-Alanine [cytoplasm] + Sodium [cytoplasm]
   Genes: SCO7197

19. allantoin transport in via proton symport
   H+ [extracellular] + Allantoin [extracellular] ⇌ Allantoin [cytoplasm] + H+ [cytoplasm]
   Genes: SVEN_RS31115

20. L-arabinose transport via ABC system, EC 3.6.3.17
   L-Arabinose [extracellular] + H2O [cytoplasm] + ATP [cytoplasm] → ADP [cytoplasm] + L-Arabinose [cytoplasm] + H+ [cytoplasm] + Phosphate [cytoplasm]
   Genes: SVEN_RS33310 and SVEN_RS35080 and SVEN_RS06685 and SVEN_RS31550 and SVEN_RS27585 and SVEN_RS31200 and SVEN_RS28880 and SVEN_RS26970 and SVEN_RS33275 and SVEN_RS30380 and SVEN_RS22610 and SVEN_RS31555 and SVEN_RS33285 and SVEN_RS31560

21. L-asparagine reversible transport via proton symport
   L-Asparagine [extracellular] + H+ [extracellular] ⇌ H+ [cytoplasm] + L-Asparagine [cytoplasm]
   Genes: SVEN_RS11885 or SVEN_RS13160 or SVEN_RS11890 or SVEN_RS11875 or SVEN_RS06240

22. arsenite efflux via ATP hydrolysis
   ATP [cytoplasm] + arsenite [cytoplasm] + H2O [cytoplasm] → ADP [cytoplasm] + H+ [cytoplasm] + Phosphate [cytoplasm] + arsenite [extracellular]
   Genes: SCO7367 or SVEN_RS16550

23. L-aspartate transport via ABC system, EC 3.6.3.21
   L-Aspartate [extracellular] + ATP [cytoplasm] + H2O [cytoplasm] → ADP [cytoplasm] + L-Aspartate [cytoplasm] + H+ [cytoplasm] + Phosphate [cytoplasm]
   Genes: SVEN_RS30515 and SVEN_RS26955 and SVEN_RS34435 and SVEN_RS30510 and SVEN_RS34430 and SVEN_RS26960 and SVEN_RS30505 and SVEN_RS35965 and SVEN_RS34425 and SVEN_RS26965 and SVEN_RS28600 and SVEN_RS35080 and SVEN_RS06685 and SVEN_RS14485 and SVEN_RS12920 and SVEN_RS31085 and SVEN_RS16065 and SVEN_RS19335 and SVEN_RS30300 and SVEN_RS23940 and SVEN_RS33490 and SVEN_RS26465 and SVEN_RS03340 and SVEN_RS08045 and SVEN_RS12110 and SVEN_RS36505 and SVEN_RS14295 and SVEN_RS33025 and SVEN_RS16250 and SVEN_RS30500 and SVEN_RS13445 and SVEN_RS28880 and SVEN_RS26970 and SVEN_RS05660 and SVEN_RS30895 and SVEN_RS27515 and SVEN_RS24550 and SVEN_RS35160 and SVEN_RS00575 and SVEN_RS26365 and SVEN_RS02225 and SVEN_RS14815 and SVEN_RS34730 and SVEN_RS17770 and SVEN_RS16355 and SVEN_RS05950 and SVEN_RS22610 and SVEN_RS34420

24. L-aspartate transport in via proton symport
   H+ [extracellular] + L-Aspartate [extracellular] → H+ [cytoplasm] + L-Aspartate [cytoplasm]
   Genes: SVEN_RS15405 or SVEN_RS25235

25. Aspartate transport via proton symport (2 H)
   2 H+ [extracellular] + L-Aspartate [extracellular] → L-Aspartate [cytoplasm] + 2 H+ [cytoplasm]
   Genes: SVEN_RS15405 or SVEN_RS25235

26. beta-alanine transport in via proton symport
   H+ [extracellular] + beta-Alanine [extracellular] → H+ [cytoplasm] + beta-Alanine [cytoplasm]
   Genes: SVEN_RS11885 or SVEN_RS13160 or SVEN_RS11890 or SVEN_RS11875 or SVEN_RS06240

27. (R)-3-Hydroxybutanoate transport via proton symport
   (R)-3-Hydroxybutanoate [extracellular] + H+ [extracellular] ⇌ (R)-3-Hydroxybutanoate [cytoplasm] + H+ [cytoplasm]

28. Biotin transport via proton symport
   Biotin [extracellular] + H+ [extracellular] → H+ [cytoplasm] + Biotin [cytoplasm]

29. Cobinamide transport via ABC system (uptake)
   Cobinamide [extracellular] + H2O [cytoplasm] + ATP [cytoplasm] → Cobinamide [cytoplasm] + ADP [cytoplasm] + H+ [cytoplasm] + Phosphate [cytoplasm]

30. Cob(1)alamin transport via ABC system, EC 3.6.3.33
   ATP [cytoplasm] + Cob(I)alamin [extracellular] + H2O [cytoplasm] → ADP [cytoplasm] + H+ [cytoplasm] + Phosphate [cytoplasm] + Cob(I)alamin [cytoplasm]

31. calcium-dependent antibiotics 2b transport via ABC system
   ATP [cytoplasm] + calcium-dependent antibiotics 2b [cytoplasm] + H2O [cytoplasm] → ADP [cytoplasm] + H+ [cytoplasm] + Phosphate [cytoplasm] + calcium-dependent antibiotics 2b [extracellular]
   Genes: (SCO3223 and SVEN_RS00245 and SVEN_RS19255 and SVEN_RS25030 and SVEN_RS25495 and SVEN_RS18415 and SVEN_RS25040 and SVEN_RS16175 and SVEN_RS19535 and SVEN_RS09540 and SVEN_RS18405 and SVEN_RS20930 and SVEN_RS16385 and SVEN_RS12410 and SVEN_RS27285 and SVEN_RS07645) or SVEN_RS34190 or SVEN_RS02455 or SVEN_RS25355 or SVEN_RS02460 or SVEN_RS25360 or SVEN_RS11145 or SVEN_RS03790 or SVEN_RS18355 or SVEN_RS32035 or SVEN_RS11085 or SVEN_RS11080 or SVEN_RS34930 or SVEN_RS12560 or SVEN_RS32030 or SVEN_RS34965 or SVEN_RS11140

32. cellobiose transport via ABC system
   ATP [cytoplasm] + Cellobiose [extracellular] + H2O [cytoplasm] → ADP [cytoplasm] + H+ [cytoplasm] + Phosphate [cytoplasm] + Cellobiose [cytoplasm]
   Genes: (SVEN_RS12720 and SVEN_RS34800 and SVEN_RS32665 and SVEN_RS12030 and SVEN_RS32815 and SVEN_RS34795 and SVEN_RS33365 and SVEN_RS12725 and SVEN_RS32660 and SVEN_RS32705 and SVEN_RS12035 and SVEN_RS12730 and SVEN_RS34790 and SVEN_RS32925 and SVEN_RS36420 and SVEN_RS28865 and SVEN_RS32655 and SVEN_RS12920 and SVEN_RS33450 and SVEN_RS16065 and SVEN_RS30010 and SVEN_RS35325 and SVEN_RS19725 and SVEN_RS33490 and SVEN_RS26465 and SVEN_RS14295 and SVEN_RS33025 and SVEN_RS29340 and SVEN_RS13445 and SVEN_RS03765 and SVEN_RS24550 and SVEN_RS23675 and SVEN_RS25565 and SVEN_RS00575 and SVEN_RS26365 and SVEN_RS34730 and SVEN_RS23645 and SVEN_RS05950) or (SVEN_RS12920 and SVEN_RS33450 and SVEN_RS16065 and SVEN_RS30010 and SVEN_RS35325 and SVEN_RS19725 and SVEN_RS33490 and SVEN_RS26465 and SVEN_RS14295 and SVEN_RS33025 and SVEN_RS29340 and SVEN_RS13445 and SVEN_RS03765 and SVEN_RS24550 and SVEN_RS23675 and SVEN_RS25565 and SVEN_RS00575 and SVEN_RS26365 and SVEN_RS34730 and SVEN_RS23645 and SVEN_RS05950 and SVEN_RS12720 and SVEN_RS34800 and SVEN_RS32665 and SVEN_RS12030 and SVEN_RS34795 and SVEN_RS33365 and SVEN_RS12725 and SVEN_RS24315 and SVEN_RS32660 and SVEN_RS12730 and SVEN_RS34790 and SVEN_RS32925 and SVEN_RS00340 and SVEN_RS36420 and SVEN_RS22065 and SVEN_RS28865 and SVEN_RS32655)

33. choline transport via ABC system
   ATP [cytoplasm] + Choline [extracellular] + H2O [cytoplasm] → ADP [cytoplasm] + H+ [cytoplasm] + Choline [cytoplasm] + Phosphate [cytoplasm]
   Genes: (SCO2930 and SVEN_RS12920 and SVEN_RS33450 and SVEN_RS16065 and SVEN_RS19335 and SVEN_RS35325 and SVEN_RS23940 and SVEN_RS19725 and SVEN_RS33490 and SVEN_RS26465 and SVEN_RS12110 and SVEN_RS29340 and SVEN_RS30500 and SVEN_RS13445 and SVEN_RS26970 and SVEN_RS05660 and SVEN_RS24550 and SVEN_RS23675 and SVEN_RS02985 and SVEN_RS03920 and SVEN_RS00575 and SVEN_RS26365 and SVEN_RS34730 and SVEN_RS23645 and SVEN_RS05950 and SVEN_RS24980 and SCO2932 and SCO2933) or (SVEN_RS20500 and SVEN_RS06685 and SVEN_RS12920 and SVEN_RS16065 and SVEN_RS19335 and SVEN_RS35325 and SVEN_RS30300 and SVEN_RS23940 and SVEN_RS19725 and SVEN_RS33490 and SVEN_RS26465 and SVEN_RS29340 and SVEN_RS30500 and SVEN_RS26970 and SVEN_RS05660 and SVEN_RS24550 and SVEN_RS00575 and SVEN_RS26365 and SVEN_RS34730 and SVEN_RS06970 and SVEN_RS05950 and SVEN_RS34420 and SVEN_RS34495 and SVEN_RS16055 and SVEN_RS34500 and SCO6065)

34. choline transport via proton symport
   H+ [extracellular] + Choline [extracellular] → Choline [cytoplasm] + H+ [cytoplasm]
   Genes: SVEN_RS31180 or SVEN_RS35070

35. chitobiose transport via ABC system
   ATP [cytoplasm] + N,N'-diacetylchitobiose [extracellular] + H2O [cytoplasm] → ADP [cytoplasm] + H+ [cytoplasm] + Phosphate [cytoplasm] + N,N'-diacetylchitobiose [cytoplasm]
   Genes: (SVEN_RS12920 and SVEN_RS33450 and SVEN_RS16065 and SVEN_RS30010 and SVEN_RS35325 and SVEN_RS19725 and SVEN_RS33490 and SVEN_RS26465 and SVEN_RS14295 and SVEN_RS33025 and SVEN_RS29340 and SVEN_RS13445 and SVEN_RS03765 and SVEN_RS24550 and SVEN_RS23675 and SVEN_RS25565 and SVEN_RS00575 and SVEN_RS26365 and SVEN_RS34730 and SVEN_RS23645 and SVEN_RS05950 and SVEN_RS36470 and SVEN_RS24310 and SVEN_RS33995 and SVEN_RS36465 and SVEN_RS13370 and SVEN_RS24315 and SVEN_RS09300 and SVEN_RS32710 and SVEN_RS03010 and SVEN_RS29310 and SVEN_RS33370 and SVEN_RS00340 and SVEN_RS36460 and SVEN_RS09295 and SVEN_RS13365 and SVEN_RS28865 and SVEN_RS32810 and SVEN_RS24320) or (SVEN_RS12920 and SVEN_RS33450 and SVEN_RS16065 and SVEN_RS30010 and SVEN_RS35325 and SVEN_RS19725 and SVEN_RS33490 and SVEN_RS26465 and SVEN_RS14295 and SVEN_RS33025 and SVEN_RS29340 and SVEN_RS13445 and SVEN_RS03765 and SVEN_RS24550 and SVEN_RS23675 and SVEN_RS25565 and SVEN_RS00575 and SVEN_RS26365 and SVEN_RS34730 and SVEN_RS23645 and SVEN_RS05950 and SVEN_RS28855 and SVEN_RS33365 and SVEN_RS28860 and SVEN_RS32710 and SVEN_RS03010 and SVEN_RS13495 and SVEN_RS33370 and SVEN_RS09295 and SVEN_RS13365 and SVEN_RS28865 and SVEN_RS24320)

36. CO2 transporter via diffusion
   CO2 [extracellular] ⇌ CO2 [cytoplasm]
   Genes: none (spontaneous)

37. cytosine transport in via proton symport
   Cytosine [extracellular] + H+ [extracellular] → Cytosine [cytoplasm] + H+ [cytoplasm]
   Genes: SCO0572

38. cytosine transport in via proton symport, reversible
   H+ [extracellular] + Cytosine [extracellular] ⇌ H+ [cytoplasm] + Cytosine [cytoplasm]
   Genes: SVEN_RS25825 or SVEN_RS06455

39. cytidine transport in via proton symport, reversible
   H+ [extracellular] + Cytidine [extracellular] ⇌ Cytidine [cytoplasm] + H+ [cytoplasm]

40. deoxyadenosine transport in via proton symport
   H+ [extracellular] + Deoxyadenosine [extracellular] → Deoxyadenosine [cytoplasm] + H+ [cytoplasm]

41. D-alanine transport in via proton symport
   D-Alanine [extracellular] + H+ [extracellular] → H+ [cytoplasm] + D-Alanine [cytoplasm]
   Genes: SVEN_RS11885 or SVEN_RS13160 or SVEN_RS11890 or SVEN_RS11875 or SVEN_RS06240

42. M-diaminopimelic acid ABC transport
   ATP [cytoplasm] + H2O [cytoplasm] + meso-2,6-Diaminoheptanedioate [extracellular] → ADP [cytoplasm] + H+ [cytoplasm] + Phosphate [cytoplasm] + meso-2,6-Diaminoheptanedioate [cytoplasm]

43. deoxycytidine transport in via proton symport
   Deoxycytidine [extracellular] + H+ [extracellular] → Deoxycytidine [cytoplasm] + H+ [cytoplasm]

44. 2-dehydro-3-deoxy-D-gluconate transport via proton symport, reversible
   2-Dehydro-3-deoxy-D-gluconate [extracellular] + H+ [extracellular] ⇌ 2-Dehydro-3-deoxy-D-gluconate [cytoplasm] + H+ [cytoplasm]

45. deoxyguanosine transport in via proton symport
   H+ [extracellular] + Deoxyguanosine [extracellular] → Deoxyguanosine [cytoplasm] + H+ [cytoplasm]

46. Dihydroxyacetone transport via facilitated diffusion
   Dihydroxyacetone [extracellular] ⇌ Dihydroxyacetone [cytoplasm]

47. deoxyinosine transport in via proton symport
   H+ [extracellular] + Deoxyinosine [extracellular] → H+ [cytoplasm] + Deoxyinosine [cytoplasm]

48. D-lactate transport via proton symport
   D-Lactate [extracellular] + H+ [extracellular] ⇌ H+ [cytoplasm] + D-Lactate [cytoplasm]
   Genes: SCO3029

49. deoxyribose transport via diffusion
   Deoxyribose [extracellular] ⇌ Deoxyribose [cytoplasm]

50. deoxyuridine transport in via proton symport
   H+ [extracellular] + Deoxyuridine [extracellular] → Deoxyuridine [cytoplasm] + H+ [cytoplasm]

51. epimelibiose transport in via symport
   H+ [extracellular] + Epimelibiose [extracellular] → H+ [cytoplasm] + Epimelibiose [cytoplasm]

52. ethanolamine transport in via proton symport
   H+ [extracellular] + Ethanolamine [extracellular] → H+ [cytoplasm] + Ethanolamine [cytoplasm]

53. ethanol reversible transport via diffusion
   Ethanol [extracellular] ⇌ Ethanol [cytoplasm]
   Genes: none (spontaneous)

54. formaldehyde transport via diffusion
   Formaldehyde [extracellular] ⇌ Formaldehyde [cytoplasm]
   Genes: none (spontaneous)

55. formate transport via diffusion
   Formate [cytoplasm] → Formate [extracellular]
   Genes: none (spontaneous)

56. D-fructose transport via PEP:Pyr PTS
   D-Fructose [extracellular] + Phosphoenolpyruvate [cytoplasm] → Pyruvate [cytoplasm] + D-Fructose 1-phosphate [cytoplasm]
   Genes: SVEN_RS04735 and SVEN_RS15095 and SVEN_RS27380

57. Fumarate transport via proton symport (2 H)
   Fumarate [extracellular] + 2 H+ [extracellular] → 2 H+ [cytoplasm] + Fumarate [cytoplasm]
   Genes: SVEN_RS15405 or SVEN_RS25235

58. D-galactonate transport via proton symport
   H+ [extracellular] + D-Galactonate [extracellular] → H+ [cytoplasm] + D-Galactonate [cytoplasm]
   Genes: SVEN_RS35780

59. 1-alpha-D-Galactosyl-myo-inositol transport in via symport
   H+ [extracellular] + 1-alpha-D-Galactosyl-myo-inositol [extracellular] → 1-alpha-D-Galactosyl-myo-inositol [cytoplasm] + H+ [cytoplasm]

60. galactose transport via sodium symport
   D-Galactose [extracellular] + Sodium [extracellular] → D-Galactose [cytoplasm] + Sodium [cytoplasm]
   Genes: SCO3139

61. galactosylglycerol transport in via symport
   H+ [extracellular] + Galactosylglycerol [extracellular] → H+ [cytoplasm] + Galactosylglycerol [cytoplasm]

62. D-gluconate transport via proton symport, reversible
   D-Gluconate [extracellular] + H+ [extracellular] ⇌ H+ [cytoplasm] + D-Gluconate [cytoplasm]
   Genes: SVEN_RS06255 or SVEN_RS23190

63. D-glucarate transport via proton symport, reversible
   H+ [extracellular] + D-Glucarate [extracellular] ⇌ D-Glucarate [cytoplasm] + H+ [cytoplasm]
   Genes: SCO2541

64. D-glucose transport in via proton symport
   H+ [extracellular] + D-Glucose [extracellular] → D-Glucose [cytoplasm] + H+ [cytoplasm]
   Genes: SVEN_RS26175

65. L-glutamine transport via ABC system, EC 3.6.3.21
   L-Glutamine [extracellular] + ATP [cytoplasm] + H2O [cytoplasm] → ADP [cytoplasm] + H+ [cytoplasm] + Phosphate [cytoplasm] + L-Glutamine [cytoplasm]
   Genes: SVEN_RS28600 and SVEN_RS06685 and SVEN_RS14485 and SVEN_RS26650 and SVEN_RS12920 and SVEN_RS31085 and SVEN_RS16065 and SVEN_RS35440 and SVEN_RS19335 and SVEN_RS35325 and SVEN_RS30300 and SVEN_RS23940 and SVEN_RS25495 and SVEN_RS19725 and SVEN_RS26465 and SVEN_RS25560 and SVEN_RS03340 and SVEN_RS08045 and SVEN_RS12110 and SVEN_RS36505 and SVEN_RS14295 and SVEN_RS33025 and SVEN_RS16250 and SVEN_RS09540 and SVEN_RS30500 and SVEN_RS13445 and SVEN_RS26970 and SVEN_RS05660 and SVEN_RS30895 and SVEN_RS27515 and SVEN_RS24550 and SVEN_RS25565 and SVEN_RS35160 and SVEN_RS00575 and SVEN_RS26365 and SVEN_RS02225 and SVEN_RS17770 and SVEN_RS16355 and SVEN_RS23645 and SVEN_RS05950 and SVEN_RS23350 and SVEN_RS23670 and SVEN_RS24980 and SVEN_RS34420 and SVEN_RS06700 and SVEN_RS06690 and SVEN_RS24555 and SVEN_RS24560

66. L-glutamate transport via ABC system, EC 3.6.3.21
   L-Glutamate [extracellular] + H2O [cytoplasm] + ATP [cytoplasm] → ADP [cytoplasm] + Phosphate [cytoplasm] + H+ [cytoplasm] + L-Glutamate [cytoplasm]
   Genes: SVEN_RS30515 and SVEN_RS26955 and SVEN_RS34435 and SVEN_RS30510 and SVEN_RS34430 and SVEN_RS26960 and SVEN_RS30505 and SVEN_RS35965 and SVEN_RS34425 and SVEN_RS26965 and SVEN_RS28600 and SVEN_RS35080 and SVEN_RS06685 and SVEN_RS14485 and SVEN_RS12920 and SVEN_RS31085 and SVEN_RS16065 and SVEN_RS19335 and SVEN_RS30300 and SVEN_RS23940 and SVEN_RS33490 and SVEN_RS26465 and SVEN_RS03340 and SVEN_RS08045 and SVEN_RS12110 and SVEN_RS36505 and SVEN_RS14295 and SVEN_RS33025 and SVEN_RS16250 and SVEN_RS30500 and SVEN_RS13445 and SVEN_RS28880 and SVEN_RS26970 and SVEN_RS05660 and SVEN_RS30895 and SVEN_RS27515 and SVEN_RS24550 and SVEN_RS35160 and SVEN_RS00575 and SVEN_RS26365 and SVEN_RS02225 and SVEN_RS14815 and SVEN_RS34730 and SVEN_RS17770 and SVEN_RS16355 and SVEN_RS05950 and SVEN_RS22610 and SVEN_RS34420

67. L-glutamate transport via proton symport, reversible
   H+ [extracellular] + L-Glutamate [extracellular] ⇌ L-Glutamate [cytoplasm] + H+ [cytoplasm]
   Genes: SVEN_RS15405 or SVEN_RS25235

68. Glyceraldehyde facilitated diffusion
   D-Glyceraldehyde [extracellular] ⇌ D-Glyceraldehyde [cytoplasm]
   Genes: SVEN_RS06120

69. Glycine betaine transport via ABC system
   ATP [cytoplasm] + Glycine betaine [extracellular] + H2O [cytoplasm] → Glycine betaine [cytoplasm] + Phosphate [cytoplasm] + H+ [cytoplasm] + ADP [cytoplasm]
   Genes: (SCO2930 and SVEN_RS12920 and SVEN_RS33450 and SVEN_RS16065 and SVEN_RS19335 and SVEN_RS35325 and SVEN_RS23940 and SVEN_RS19725 and SVEN_RS33490 and SVEN_RS26465 and SVEN_RS12110 and SVEN_RS29340 and SVEN_RS30500 and SVEN_RS13445 and SVEN_RS26970 and SVEN_RS05660 and SVEN_RS24550 and SVEN_RS23675 and SVEN_RS02985 and SVEN_RS03920 and SVEN_RS00575 and SVEN_RS26365 and SVEN_RS34730 and SVEN_RS23645 and SVEN_RS05950 and SVEN_RS24980 and SCO2932 and SCO2933) or (SVEN_RS20500 and SVEN_RS06685 and SVEN_RS12920 and SVEN_RS16065 and SVEN_RS19335 and SVEN_RS35325 and SVEN_RS30300 and SVEN_RS23940 and SVEN_RS19725 and SVEN_RS33490 and SVEN_RS26465 and SVEN_RS29340 and SVEN_RS30500 and SVEN_RS26970 and SVEN_RS05660 and SVEN_RS24550 and SVEN_RS00575 and SVEN_RS26365 and SVEN_RS34730 and SVEN_RS06970 and SVEN_RS05950 and SVEN_RS34420 and SVEN_RS34495 and SVEN_RS16055 and SVEN_RS34500 and SCO6065)

70. Glycine betaine transport via proton symport
   Glycine betaine [extracellular] + H+ [extracellular] → Glycine betaine [cytoplasm] + H+ [cytoplasm]
   Genes: SVEN_RS00185 or SVEN_RS02515 or SVEN_RS25840 or SVEN_RS07815 or SVEN_RS13060 or SVEN_RS03240 or SVEN_RS00185 or SVEN_RS02515 or SVEN_RS25840 or SVEN_RS07815 or SVEN_RS13060 or SVEN_RS03240

71. D-glycerate transport via proton symport, reversible
   (R)-Glycerate [extracellular] + H+ [extracellular] ⇌ H+ [cytoplasm] + (R)-Glycerate [cytoplasm]
   Genes: SCO2541

72. glycolate transport via proton symport (irreversible)
   H+ [extracellular] + Glycolate [extracellular] → H+ [cytoplasm] + Glycolate [cytoplasm]
   Genes: SCO3029

73. glycolate transport via sodium symport
   Sodium [extracellular] + Glycolate [extracellular] → Glycolate [cytoplasm] + Sodium [cytoplasm]
   Genes: SVEN_RS27330 or SVEN_RS33520 or SVEN_RS07160

74. glycerol transport via channel
   Glycerol [cytoplasm] ⇌ Glycerol [extracellular]
   Genes: SVEN_RS06120

75. glycine reversible transport via proton symport
   Glycine [extracellular] + H+ [extracellular] ⇌ Glycine [cytoplasm] + H+ [cytoplasm]
   Genes: SVEN_RS11885 or SVEN_RS13160 or SVEN_RS11890 or SVEN_RS11875 or SVEN_RS06240

76. glycine transport in via sodium symport
   Sodium [extracellular] + Glycine [extracellular] → Sodium [cytoplasm] + Glycine [cytoplasm]
   Genes: SCO7197

77. guanosine transport in via proton symport
   H+ [extracellular] + Guanosine [extracellular] → H+ [cytoplasm] + Guanosine [cytoplasm]

78. Guanine transport via diffusion
   Guanine [extracellular] ⇌ Guanine [cytoplasm]

79. guanine transport in via proton symport
   Guanine [extracellular] + H+ [extracellular] → Guanine [cytoplasm] + H+ [cytoplasm]
   Genes: SVEN_RS30230 or SVEN_RS30240

80. hydrogen peroxide transport via diffusion
   Hydrogen peroxide [extracellular] ⇌ Hydrogen peroxide [cytoplasm]
   Genes: none (spontaneous)

81. H2O transport via diffusion
   H2O [extracellular] ⇌ H2O [cytoplasm]
   Genes: none (spontaneous)

82. h2s transport
   Hydrogen sulfide [extracellular] ⇌ Hydrogen sulfide [cytoplasm]
   Genes: none (spontaneous)

83. L-histidine reversible transport via proton symport
   L-Histidine [extracellular] + H+ [extracellular] ⇌ H+ [cytoplasm] + L-Histidine [cytoplasm]
   Genes: SVEN_RS11885 or SVEN_RS13160 or SVEN_RS11890 or SVEN_RS11875 or SVEN_RS06240

84. L-homoserineserine efflux via proton symport
   L-Homoserine [cytoplasm] + H+ [extracellular] → H+ [cytoplasm] + L-Homoserine [extracellular]
   Genes: SVEN_RS20670 or SVEN_RS00715

85. L-idonate transport via proton symport, reversible, EC 3.6.3
   L-Idonate [extracellular] + H+ [extracellular] ⇌ L-Idonate [cytoplasm] + H+ [cytoplasm]
   Genes: SVEN_RS06255 or SVEN_RS23190

86. L-isoleucine transport via ABC system
   ATP [cytoplasm] + L-Isoleucine [extracellular] + H2O [cytoplasm] → ADP [cytoplasm] + L-Isoleucine [cytoplasm] + H+ [cytoplasm] + Phosphate [cytoplasm]
   Genes: (SVEN_RS31215 and SVEN_RS31210 and SVEN_RS31205 and SVEN_RS31200 and SVEN_RS08045 and SVEN_RS02810 and SVEN_RS22610 and SVEN_RS31195 and SVEN_RS02815 and SVEN_RS08050) or (SVEN_RS08030 and SVEN_RS08035 and SVEN_RS08040 and SVEN_RS33310 and SVEN_RS35080 and SVEN_RS31200 and SVEN_RS08045 and SVEN_RS06770 and SVEN_RS30500 and SVEN_RS28880 and SVEN_RS26970 and SVEN_RS02810 and SVEN_RS08050 and SVEN_RS24550 and SVEN_RS33275 and SVEN_RS34420 and SVEN_RS31200 and SVEN_RS08045 and SVEN_RS06775 and SVEN_RS31195 and SVEN_RS02815 and SVEN_RS08050) or (SVEN_RS35080 and SVEN_RS12920 and SVEN_RS31200 and SVEN_RS08045 and SVEN_RS26970 and SVEN_RS02810 and SVEN_RS06685 and SVEN_RS06775 and SVEN_RS31195 and SVEN_RS02810 and SVEN_RS02815 and SVEN_RS08050 and SCO7183 and SCO7184 and SCO7185)

Subsystem: Transport, Membrane